Cardiolipin Biosynthesis CL(16:0/18:1(9Z)/22:5(4Z,7Z,10Z,13Z,16Z)/22:5(7Z,10Z,13Z,16Z,19Z)) (SMP0027251, PW028128)

Organism: Homo sapiens
Category: Metabolic

Summary
Cardiolipin (CL) is an important component of the inner mitochondrial membrane where it constitutes about 20% of the total lipid composition. It is essential for the optimal function of numerous enzymes that are involved in mitochondrial energy metabolism. (Wikipedia) Cardiolipin biosynthesis occurs mainly in the mitochondria, but there also exists an alternative synthesis route for CDP-diacylglycerol that takes place in the endoplasmic reticulum. This second route may supplement this pathway. All membrane-localized enzymes are coloured dark green in the image. First, dihydroxyacetone phosphate (or glycerone phosphate) from glycolysis is used by the cytosolic enzyme glycerol-3-phosphate dehydrogenase [NAD(+)] to synthesize sn-glycerol 3-phosphate. Second, the mitochondrial outer membrane enzyme glycerol-3-phosphate acyltransferase esterifies an acyl-group to the sn-1 position of sn-glycerol 3-phosphate to form 1-acyl-sn-glycerol 3-phosphate (lysophosphatidic acid or LPA). Third, the enzyme 1-acyl-sn-glycerol-3-phosphate acyltransferase converts LPA into phosphatidic acid (PA or 1,2-diacyl-sn-glycerol 3-phosphate) by esterifying an acyl-group to the sn-2 position of the glycerol backbone. PA is then transferred to the inner mitochondrial membrane to continue cardiolipin synthesis. Fourth, magnesium-dependent phosphatidate cytidylyltransferase catalyzes the conversion of PA into CDP-diacylglycerol. Fifth, CDP-diacylglycerol--glycerol-3-phosphate 3-phosphatidyltransferase synthesizes phosphatidylglycerophosphate (PGP). Sixth, phosphatidylglycerophosphatase and protein-tyrosine phosphatase dephosphorylates PGP to form phosphatidylglycerol (PG). Last, cardiolipin synthase catalyzes the synthesis of cardiolipin by transferring a phosphatidyl group from a second CDP-diacylglycerol to PG. It requires a divalent metal cation cofactor.

Steps
1. NADH + Dihydroxyacetone phosphate + Hydrogen Ion => NAD + Glycerol 3-phosphate; enzyme: Glycerol-3-phosphate dehydrogenase [NAD(+)], cytoplasmic (GPD1)
2. Palmityl-CoA + Glycerol 3-phosphate => Coenzyme A + LPA(16:0/0:0); enzyme: Glycerol-3-phosphate acyltransferase 1, mitochondrial (GPAM)
3. Oleoyl-CoA + LPA(16:0/0:0) => Coenzyme A + PA(16:0/18:1(9Z)); enzyme: 1-acyl-sn-glycerol-3-phosphate acyltransferase epsilon (AGPAT5)
4. PA(16:0/18:1(9Z)) + Cytidine triphosphate => CDP-DG(16:0/18:1(9Z)) + Pyrophosphate; enzyme: Phosphatidate cytidylyltransferase 2 (CDS2); EC 2.7.7.41
5. CDP-DG(16:0/18:1(9Z)) + Glycerol 3-phosphate => Cytidine monophosphate + PGP(16:0/18:1(9Z)); enzyme: CDP-diacylglycerol--glycerol-3-phosphate 3-phosphatidyltransferase, mitochondrial (PGS1); EC 2.7.8.5
6. Water + PGP(16:0/18:1(9Z)) => PG(16:0/18:1(9Z)) + Phosphate; enzyme: Phosphatidylglycerophosphatase and protein-tyrosine phosphatase 1 (PTPMT1)
7. PG(16:0/18:1(9Z)) + CDP-DG(22:5(4Z,7Z,10Z,13Z,16Z)/22:5(7Z,10Z,13Z,16Z,19Z)) => Cytidine monophosphate + CL(16:0/18:1(9Z)/22:5(4Z,7Z,10Z,13Z,16Z)/22:5(7Z,10Z,13Z,16Z,19Z)); enzyme: Cardiolipin synthase (CRLS1)

Linked pathways
Glycolysis via Dihydroxyacetone phosphate

Proteins
Phosphatidate cytidylyltransferase 2 (CDS2, O95674); Cardiolipin synthase (CRLS1, Q9UJA2); CDP-diacylglycerol--glycerol-3-phosphate 3-phosphatidyltransferase, mitochondrial (PGS1, Q32NB8); Glycerol-3-phosphate acyltransferase 1, mitochondrial (GPAM, Q9HCL2); Glycerol-3-phosphate dehydrogenase [NAD(+)], cytoplasmic (GPD1, P21695); Phosphatidylglycerophosphatase and protein-tyrosine phosphatase 1 (PTPMT1, Q8WUK0); 1-acyl-sn-glycerol-3-phosphate acyltransferase epsilon (AGPAT5, Q9NUQ2)

Metabolites
CDP-DG(16:0/18:1(9Z)); CDP-DG(22:5(4Z,7Z,10Z,13Z,16Z)/22:5(7Z,10Z,13Z,16Z,19Z)); CL(16:0/18:1(9Z)/22:5(4Z,7Z,10Z,13Z,16Z)/22:5(7Z,10Z,13Z,16Z,19Z)); Coenzyme A; Cytidine monophosphate; Cytidine triphosphate; Dihydroxyacetone phosphate; Glycerol 3-phosphate; Hydrogen Ion; LPA(16:0/0:0); NAD; NADH; Oleoyl-CoA; PA(16:0/18:1(9Z)); PG(16:0/18:1(9Z)); PGP(16:0/18:1(9Z)); Palmityl-CoA; Phosphate; Pyrophosphate; Water

References
PMID 16678169, PMID 21173190, PMID 22409430, PMID 18238778, PMID 16460752, PMID 24549054, PMID 7772607, PMID 14702039, PMID 17974005